Methane metabolism in secondary endosymbiont of Ctenarytaina eucalypti
Subsystem of KBase model GCF_000287335.1, a genome-scale metabolic model of secondary endosymbiont of Ctenarytaina eucalypti. It holds 3 reactions and 2 genes.
The model file names no subsystems; reactions are grouped by the subsystem or pathway that their identifiers have in BiGG, VMH, KEGG or MetaCyc, so a group may be only a fragment of its pathway.

- ATP + D-fructose-6-phosphate <-> ADP + H+ + D-fructose-1,6-bisphosphate in the cytosol. ATP:D-fructose-6-phosphate 1-phosphotransferase (EC 2.7.1.11), encoded by A359_RS04075.
- D-fructose-1,6-bisphosphate <-> Glycerone-phosphate + Glyceraldehyde3-phosphate in the cytosol. D-fructose-1,6-bisphosphate D-glyceraldehyde-3-phosphate-lyase (glycerone-phosphate-forming) (EC 4.1.2.13), encoded by A359_RS02775.
- Glyceraldehyde3-phosphate + Glycerone -> Formaldehyde + D-Xylulose5-phosphate in the cytosol. D-Xylulose-5-phosphate:formaldehyde glycolaldehydetransferase (EC 2.2.1.3), no gene assigned.

Genes: A359_RS04075, A359_RS02775